One subsystem of 31973.0 (lanl/friendlyNets), a genome-scale metabolic model of Eggerthia catenaformis: 9 reactions and 4 genes.
The model file names no subsystems; reactions are grouped by the subsystem or pathway that their identifiers have in BiGG, VMH, KEGG or MetaCyc, so a group may be only a fragment of its pathway.

1. rxn41452_c0, EC 2.1.1.197
   S-Adenosyl-L-methionine + Malonyl-acyl-carrierprotein- <=> S-Adenosyl-homocysteine + Malonyl-acp-methyl-ester  (cytosol)
   Genes: WP_202971379.1

2. 3-oxo-glutaryl-[acp] methyl ester synthase
   Malonyl-acp-methyl-ester + Malonyl-acyl-carrierprotein- <=> CO2 + ACP + 3-Ketoglutaryl-ACP-methyl-ester  (cytosol)
   Genes: WP_202971304.1

3. 3-oxo-glutaryl-[acp] methyl ester reductase, EC 1.1.1.100
   3-Ketoglutaryl-ACP-methyl-ester + NADPH + H+ <=> 3-Hydroxyglutaryl-ACP-methyl-ester + NADP  (cytosol)
   Genes: WP_086432787.1

4. RXN-11477, EC 4.2.1.59
   3-Hydroxyglutaryl-ACP-methyl-ester => Enoylglutaryl-ACP-methyl-esters + H2O  (cytosol)
   Genes: WP_004802969.1

5. RXN-11478, EC 1.3.1.10
   NADPH + H+ + Enoylglutaryl-ACP-methyl-esters => Glutaryl-ACP-methyl-esters + NADP  (cytosol)

6. RXN-11479, EC 2.3.1.41
   Malonyl-acyl-carrierprotein- + Glutaryl-ACP-methyl-esters => CO2 + ACP + 3-Ketopimeloyl-ACP-methyl-esters  (cytosol)

7. 3-oxo-pimeloyl-[acp] methyl ester reductase, EC 1.1.1.100
   3-Ketopimeloyl-ACP-methyl-esters + NADPH + H+ <=> NADP + 3-hydroxypimeloyl-ACP-methyl-esters  (cytosol)
   Genes: WP_086432787.1

8. RXN-11481, EC 4.2.1.59
   3-hydroxypimeloyl-ACP-methyl-esters => Enoylpimeloyl-ACP-methyl-esters + H2O  (cytosol)
   Genes: WP_004802969.1

9. RXN-11482, EC 1.3.1.10
   NADPH + H+ + Enoylpimeloyl-ACP-methyl-esters => NADP + O-[S-(6-methoxycarbonylhexanoyl)pantetheine-4'-phosphoryl]-L-serine(1-) residue  (cytosol)

Genes: WP_086432787.1, WP_004802969.1, WP_202971304.1, WP_202971379.1

Subsystem: biotin biosynthesis I